Arginine and proline metabolism in Bacteroides cellulosilyticus DSM 14838
Subsystem of AGORA 1.03 Bacteroides cellulosilyticus DSM 14838, a genome-scale metabolic model of Bacteroides cellulosilyticus DSM 14838. It holds 18 reactions and 17 genes.

reaction | equation | compartment | EC | gene rule | PMID
ACOCT: N-acetylornithine carbamoyltransferase | N(2)-acetyl-L-ornithine + Carbamoyl phosphate → N-Acetyl-L-citrulline + phosphate | cytosol | - | 537012.5.peg.1006 | -
ACOTA: acetylornithine transaminase | N(2)-acetyl-L-ornithine + 2-Oxoglutarate ⇌ 2-acetamido-5-oxopentanoate + L-glutamate(1-) | cytosol | 2.6.1.11 | 537012.5.peg.1846 | -
GLU5K: glutamate 5-kinase | ATP + L-glutamate(1-) → ADP + L-Glutamate 5-phosphate | cytosol | 2.7.2.11 | 537012.5.peg.2274 | -
G5SDr: Glutamate-5-semialdehyde dehydrogenase, reversible | L-Glutamate 5-phosphate + H+ + NADPH ⇌ L-Glutamate 5-semialdehyde + NADP+ + phosphate | cytosol | - | 537012.5.peg.1005 | -
ORNTAC: ornithine transacetylase | N(2)-acetyl-L-ornithine + L-glutamate(1-) ⇌ N-acetyl-L-glutamate(2-) + Ornithine | cytosol | 2.3.1.35 | 537012.5.peg.1158 | -
ACGK: acetylglutamate kinase | N-acetyl-L-glutamate(2-) + ATP → N-acetyl-L-gamma-glutamyl phosphate(3-) + ADP | cytosol | 2.7.2.8 | 537012.5.peg.1288 | -
HYPSUCORNS: putative succinylornthine synthesis (hypothetical reaction) | Ornithine + Succinate → H2O + N2-Succinyl-L-ornithine | cytosol | - | - | -
SUCORNTC: N-succinyl-L-ornithine transcarbamylase | Carbamoyl phosphate + N2-Succinyl-L-ornithine → phosphate + N-succinyl-L-citrulline | cytosol | - | - | -
SUCCITRDSs: N-succinyl-L-citrulline desuccinylase (spontaneous) | H2O + N-succinyl-L-citrulline → L-citrulline + H+ + Succinate | cytosol | - | - | -
ORNCD: ornithine cyclodeaminase | Ornithine → Ammonium + L-proline | cytosol | 4.3.1.12 | 537012.5.peg.2696 | -
P5CRyr: L-ProlineNADP+ 5-oxidoreductase | NADP+ + L-proline ⇌ 1-Pyrroline-5-carboxylate + 2 H+ + NADPH | cytosol | - | - | -
ARGDC: arginine decarboxylase | L-argininium(1+) + H+ → agmatinium(2+) + CO2 | cytosol | 4.1.1.19 | 537012.5.peg.1289 | -
AGMD: Agmantine deiminase | agmatinium(2+) + H2O → N-Carbamoylputrescine + Ammonium | cytosol | - | 537012.5.peg.4353 | -
NCPTRCA: N-Carbamoylputrescine amidase | H2O + 2 H+ + N-Carbamoylputrescine → CO2 + Ammonium + Putrescine | cytosol | - | 537012.5.peg.4352 | -
EHGLAT: L-Erythro-4-Hydroxyglutamate:2-Oxoglutarate Aminotransferase | 2-Oxoglutarate + erythro-4-hydroxy-L-glutamate(1-) → 4-hydroxy-2-oxoglutarate(2-) + L-glutamate(1-) | cytosol | 2.6.1.23 | 537012.5.peg.1463 or 537012.5.peg.2695 or 537012.5.peg.334 or 537012.5.peg.3984 or 537012.5.peg.691 | -
DDPGA: 2-dehydro-3-deoxy-phosphogluconate aldolase | 4-hydroxy-2-oxoglutarate(2-) ⇌ glyoxylate + pyruvate | cytosol | 4.1.3.16, 4.1.3.42 | 537012.5.peg.3947 | -
SPMDAT1: Spermidine acetyltransferase | Acetyl-CoA + Spermidine → N(1)-acetylspermidinium(2+) + CoA + H+ | cytosol | 2.3.1.57 | 537012.5.peg.3980 | -
SPMDAT2: Spermidine acetyltransferase (N8) | Acetyl-CoA + Spermidine → CoA + H+ + N(8)-acetylspermidinium(2+) | cytosol | 2.3.1.57, 2.6.1.29 | 537012.5.peg.3980 | -

Genes: 537012.5.peg.1288, 537012.5.peg.1006, 537012.5.peg.1846, 537012.5.peg.4353, 537012.5.peg.1289, 537012.5.peg.3947, 537012.5.peg.1463, 537012.5.peg.2695, 537012.5.peg.334, 537012.5.peg.3984, 537012.5.peg.691, 537012.5.peg.1005, 537012.5.peg.2274, 537012.5.peg.4352, 537012.5.peg.2696, 537012.5.peg.1158, 537012.5.peg.3980